One subsystem of 2702.509 (emmamglass/bacterialvaginosis_interactions), a genome-scale metabolic model of Gardnerella vaginalis: 10 reactions and 13 genes.
The model file names no subsystems; reactions are grouped by the subsystem or pathway that their identifiers have in BiGG, VMH, KEGG or MetaCyc, so a group may be only a fragment of its pathway.
Identifiers like gva:HMPREF0424_1022 are KEGG genes, often of other species, which seem to stand in for this genome's matching genes.

1. Nicotinamide-D-ribonucleotide amidohydrolase, EC 3.5.1.42
   Nicotinamide ribonucleotide + H2O ⇌ Nicotinate ribonucleotide + NH3  (cytosol)
   Genes: gva:HMPREF0424_1022

2. Nicotinate Phosphoribosyltransferase, EC 2.4.2.11
   PPi + Nicotinate ribonucleotide ⇌ PRPP + Niacin  (cytosol)
   Genes: gva:HMPREF0424_0330 or aaxa:NCTC10138_01451

3. Nicotinamidase, EC 3.5.1.19, 3.5.1.4
   Nicotinamide + H2O ⇌ Niacin + NH3  (cytosol)
   Genes: tep:TepRe1_1603 or tch:CHITON_0757

4. Atp:Nicotinamide-Nucleotide Adenylyltransferase, Nucleus, EC 2.7.7.1, 2.7.7.18
   ATP + Nicotinate ribonucleotide → PPi + Deamido-NAD  (cytosol)
   Genes: gva:HMPREF0424_1016 or mul:MUL_3692

5. Nad(+) Synthase (Glutamine-Hydrolysing), EC 6.3.5.1
   Deamido-NAD + H2O + ATP + L-Glutamine → NAD + PPi + AMP + L-Glutamate + 2 H+  (cytosol)
   Genes: gva:HMPREF0424_0887

6. Nicotinate D-ribonucleotide phosphohydrolase, EC 3.1.3.5
   H2O + Nicotinate ribonucleotide → Nicotinate D-ribonucleoside + Phosphate  (cytosol)
   Genes: bana:BARAN1_0251

7. Atp:Nicotinamide-Nucleotide Adenylyltransferase, Nucleus, EC 2.7.7.1, 2.7.7.18
   ATP + Nicotinamide ribonucleotide ⇌ NAD + PPi  (cytosol)
   Genes: gva:HMPREF0424_1016 or mul:MUL_3692

8. Nicotinamide ribonucleotide phosphohydrolase, EC 3.1.3.5
   H2O + Nicotinamide ribonucleotide ⇌ Phosphate + N-Ribosylnicotinamide  (cytosol)
   Genes: bana:BARAN1_0251

9. N-ribosylnicotinamide ribohydrolase, EC 3.2.2.-, 3.2.2.1
   N-Ribosylnicotinamide + H2O → beta-D-Ribofuranose + H+ + Nicotinamide  (cytosol)
   Genes: gva:HMPREF0424_1044 or gva:HMPREF0424_0577 or gvg:HMPREF0421_21146

10. Rxnbwi-19.X, EC 2.7.1.23
   ATP + NAD ⇌ NADP + ADP + H+  (cytosol)
   Genes: gvg:HMPREF0421_20594

Subsystem: Nicotinate and nicotinamide metabolism